Nitrogen metabolism in an organism or community that the file does not name
Subsystem of C_difficile (behzadk/ParaGEM), a genome-scale metabolic model of an organism or community that the file does not name. It holds 8 reactions and 6 genes.
The model file names no subsystems; reactions are grouped by the subsystem or pathway that their identifiers have in BiGG, VMH, KEGG or MetaCyc, so a group may be only a fragment of its pathway.

1. Agmatine deaminase, EC 3.5.3.12
   Agmatine + H2O => H+ + Ammonium + N-Carbamoylputrescine  (cytosol)
   Genes: CAJ68921_1

2. N-carbamoylputrescine amidohydrolase
   2 H+ + 2 H2O + N-Carbamoylputrescine => Bicarbonate + Ammonium + Putrescine  (cytosol)
   Genes: CAJ69624_1

3. Allantoinase, EC 3.5.2.5
   Allantoin + H2O => Allantoate + H+  (cytosol)
   Genes: CAJ69747_1 or CAJ70514_1

4. Nitrate reductase (Ubiquinol-8)
   Ubiquinol-8 [cytosol] + Nitrate [periplasm] => Ubiquinone-8 [cytosol] + H2O [periplasm] + Nitrite [periplasm]

5. Nitrite Reductase (Ubiquinole-8, periplasm)
   3 Ubiquinol-8 [cytosol] + 2 H+ [periplasm] + Nitrite [periplasm] => 3 Ubiquinone-8 [cytosol] + 2 H2O [periplasm] + Ammonium [periplasm]

6. Nitrite Reductase (Menaquinole-8, periplasm)
   3 Menaquinol 8 [cytosol] + 2 H+ [periplasm] + Nitrite [periplasm] => 3 Menaquinone 8 [cytosol] + 2 H2O [periplasm] + Ammonium [periplasm]

7. Nitric oxide reductase (rubredoxin)
   2 H+ + 2 Nitric oxide + 2 Rubredoxin reduced => H2O + Nitrous oxide + 2 Rubredoxin oxidized  (cytosol)
   Genes: CAJ68010_1 and CAJ68339_1

8. Ureidoglycolate hydrolase, EC 3.5.3.19
   2 H+ + H2O + (-)-Ureidoglycolate => CO2 + Glyoxylate + 2 Ammonium  (cytosol)

Genes: CAJ68921_1, CAJ69747_1, CAJ70514_1, CAJ69624_1, CAJ68010_1, CAJ68339_1